Vitamin B6 metabolism in an organism or community that the file does not name
Subsystem of SRR9274702.asm1 (Gibbons-Lab/2021_microbiome_course_data), a genome-scale metabolic model of an organism or community that the file does not name. It holds 3 reactions and 1 gene.
The model file names no subsystems; reactions are grouped by the subsystem or pathway that their identifiers have in BiGG, VMH, KEGG or MetaCyc, so a group may be only a fragment of its pathway.

reaction | equation | compartment | EC | gene rule | PMID
P52O | 2-Oxoglutarate + Pyridoxamine 5'-phosphate → D-Glutamate + Pyridoxal 5'-phosphate | cytosol | - | - | -
PYDXNO: Pyridoxine oxidase | O2 + Pyridoxine → Hydrogen peroxide + Pyridoxal | cytosol | 1.1.3.12, 1.4.3.5 | - | -
PYDXOR: Pyridoxine:NADP+ 4-oxidoreductase | H+ + Nicotinamide adenine dinucleotide phosphate - reduced + Pyridoxal → Nicotinamide adenine dinucleotide phosphate + Pyridoxine | cytosol | 1.1.1.65 | k141_70_4 | -